fatty acid biosynthesis initiation I in an organism or community that the file does not name
Subsystem of CC (cumbof/muODE), a genome-scale metabolic model of an organism or community that the file does not name. It holds 13 reactions and 6 genes.

1. Acetyl-CoA carbon-dioxide ligase, EC 2.1.3.15
   Acetyl-CoA + carboxybiotin -> Malonyl-CoA + BIOT  (cytosol)
   Genes: CP102277_1_610

2. Malonyl-CoA:[acyl-carrier-protein] S-malonyltransferase, EC 2.3.1.39
   Malonyl-CoA + ACP -> CoA + Malonyl-acyl-carrierprotein-  (cytosol)
   Genes: CP102277_1_604 or CP102277_1_605

3. Octanoyl-[acyl-carrier protein]:malonyl-[acyl-carrier-protein] C-acyltransferase (decarboxylating), EC 2.3.1.179, 2.3.1.41
   H+ + Octanoyl-ACP + Malonyl-acyl-carrierprotein- -> CO2 + 3-oxodecanoyl-acp + ACP  (cytosol)
   Genes: CP102277_1_601 or CP102277_1_605 or CP102277_1_606

4. acetyl-CoA:[acyl-carrier-protein] S-acetyltransferase, EC 2.3.1.180
   Acetyl-CoA + ACP <-> CoA + Acetyl-ACP  (cytosol)
   Genes: CP102277_1_601 or CP102277_1_605

5. Acyl-[acyl-carrier-protein]:malonyl-[acyl-carrier-protein] C-acyltransferase (decarboxylating), EC 2.3.1.179, 2.3.1.41
   H+ + Malonyl-acyl-carrierprotein- + Acetyl-ACP -> CO2 + Acetoacetyl-ACP + ACP  (cytosol)
   Genes: CP102277_1_601 or CP102277_1_605 or CP102277_1_606

6. Tetradecanoyl-[acyl-carrier protein]:malonyl-[acyl-carrier-protein] C-acyltransferase (decarboxylating), EC 2.3.1.179, 2.3.1.41
   H+ + Myristoyl-ACP + Malonyl-acyl-carrierprotein- -> CO2 + 3-oxohexadecanoyl-acp + ACP  (cytosol)
   Genes: CP102277_1_601 or CP102277_1_605 or CP102277_1_606

7. dodecanoyl-[acyl-carrier-protein]:malonyl-[acyl-carrier-protein] C-acyltransferase (decarboxylating), EC 2.3.1.179, 2.3.1.41
   H+ + Dodecanoyl-ACP + Malonyl-acyl-carrierprotein- -> CO2 + 3-oxotetradecanoyl-acp + ACP  (cytosol)
   Genes: CP102277_1_601 or CP102277_1_605 or CP102277_1_606

8. butyryl-[acyl-carrier protein]:malonyl-[acyl-carrier-protein] C-acyltransferase (decarboxylating), EC 2.3.1.179, 2.3.1.41
   H+ + Butyryl-ACP + Malonyl-acyl-carrierprotein- -> CO2 + 3-Oxohexanoyl-[acp] + ACP  (cytosol)
   Genes: CP102277_1_601 or CP102277_1_605 or CP102277_1_606

9. Decanoyl-[acyl-carrier protein]:malonyl-[acyl-carrier-protein] C-acyltransferase (decarboxylating), EC 2.3.1.179, 2.3.1.41
   H+ + Decanoyl-ACP + Malonyl-acyl-carrierprotein- -> CO2 + 3-oxododecanoyl-acp + ACP  (cytosol)
   Genes: CP102277_1_601 or CP102277_1_605 or CP102277_1_606

10. hexanoyl-[acyl-carrier protein]:malonyl-[acyl-carrier-protein] C-acyltransferase (decarboxylating), EC 2.3.1.179, 2.3.1.41
   H+ + Hexanoyl-ACP + Malonyl-acyl-carrierprotein- -> CO2 + 3-oxooctanoyl-acp + ACP  (cytosol)
   Genes: CP102277_1_601 or CP102277_1_605 or CP102277_1_606

11. beta-ketoacyl-ACP synthase (2), EC 2.3.1.180
   H+ + Acetyl-CoA + Malonyl-acyl-carrierprotein- -> CO2 + CoA + Acetoacetyl-ACP  (cytosol)
   Genes: CP102277_1_601

12. Acetyl-CoA:carbon-dioxide ligase (ADP-forming), EC 2.1.3.15
   Acetyl-CoA + Carboxybiotin-carboxyl-carrier protein -> Malonyl-CoA + Holo-[carboxylase]  (cytosol)
   Genes: CP102277_1_610

13. dTDP-4-amino-4,6-dideoxy-D-glucose acetyltransferase, EC 2.3.1.39
   Acetyl-CoA + dTDP-4-amino-4,6-dideoxy-D-galactose -> H+ + CoA + dTDP-4-acetamido-4,6-dideoxy-D-galactose  (cytosol)
   Genes: CP102277_1_2048 or CP102277_1_604